A KEGG organism pathway
Organism: Lactococcus lactis subsp. lactis IO-1 (Prokaryotes > Bacteria > Bacilli > Lactococcus)
Projected from a reference pathway through KEGG orthologs, so not all of it need apply to this organism.

Genes
  secY (lilo_2060): preprotein translocase SecY subunit [K03076]
  secE (lilo_2087): preprotein translocase SecE subunit [K03073]
  secG (lilo_0890): protein-export protein SecG [K03075]
  ywaB (lilo_2113): preprotein translocase YajC subunit [K03210]
  ybdC (lilo_0092): preprotein translocase subunit YidC [K03217]
  yfgG (lilo_0456): preprotein translocase subunit [K03217]
  secA (lilo_0075): preprotein translocase SecA subunit [K03070; EC 7.4.2.8]
  ffh (lilo_1540): signal recognition particle protein Ffh [K03106; EC 3.6.5.4]
  ffs (lilo_nc0001): ffs; SRP RNA; RNA component of signal recognition particle [K01983]
  ftsY (lilo_0750): cell division protein FtsY [K03110]
  sipL (lilo_2225): signal peptidase I [K03100; EC 3.4.21.89]
  lspA (lilo_0938): lipoprotein signal peptidase [K03101; EC 3.4.23.36]

The pathway described above: Protein export - Lactococcus lactis subsp. lactis IO-1
KEGG pathway lls03060
Class: Genetic Information Processing > Folding, sorting and degradation
